EMBL GEMs Atopobium minutum DSM 20586: Alanine and Aspartate Metabolism
Organism: Atopobium minutum DSM 20586
5 reactions and 3 genes.
The model file names no subsystems; reactions are grouped by the subsystem or pathway that their identifiers have in BiGG, VMH, KEGG or MetaCyc, so a group may be only a fragment of its pathway.

reaction | equation | compartment | EC | gene rule | PMID
ALAR: Alanine racemase | L-Alanine <-> D-Alanine | cytosol | 5.1.1.1 | WP_002564233.1 | -
ALATA_L: L-alanine transaminase | 2-Oxoglutarate + L-Alanine <-> L-Glutamate + Pyruvate | cytosol | 2.6.1.2 | WP_002563315.1 | -
ASPTA: Aspartate transaminase | 2-Oxoglutarate + L-Aspartate <-> L-Glutamate + Oxaloacetate | cytosol | 2.6.1.1 | WP_002563315.1 | -
ASADi: Aspartate semialdehyde dehydrogenase  irreversible | 4-Phospho-L-aspartate + H+ + NADPH -> L-Aspartate 4-semialdehyde + NADP+ + Phosphate | cytosol | 1.2.1.11 | - | -
ASNN: L-asparaginase | L-Asparagine + H2O -> L-Aspartate + Ammonium | cytosol | 3.5.1.38 | WP_002563216.1 | -